Pathway: Purine metabolism - Cereibacter sphaeroides 2.4.1
KEGG pathway rsp00230
Organism: Cereibacter sphaeroides 2.4.1 (Prokaryotes > Bacteria > Alphaproteobacteria > Cereibacter)
Genes are placed on KEGG's reference pathway by orthology. The organism may not use every step.
Class: Metabolism > Nucleotide metabolism

De novo purine biosynthesis, PRPP + glutamine => IMP (module M00048, complete in this genome):
(1) 5-Phospho-alpha-D-ribose 1-diphosphate + L-Glutamine => 5-Phosphoribosylamine. 5-Phosphoribosylamine + Diphosphate + L-Glutamate <=> L-Glutamine + 5-Phospho-alpha-D-ribose 1-diphosphate + H2O (R01072, EC 2.4.2.14). Catalysed by amidophosphoribosyltransferase: purF (RSP_2454).
(2) 5-Phosphoribosylamine => 5'-Phosphoribosylglycinamide. ATP + 5-Phosphoribosylamine + Glycine <=> ADP + Orthophosphate + 5'-Phosphoribosylglycinamide (R04144, EC 6.3.4.13). Catalysed by phosphoribosylamine---glycine ligase: PurD (RSP_1847).
(3) 5'-Phosphoribosylglycinamide => 5'-Phosphoribosyl-N-formylglycinamide. 10-Formyltetrahydrofolate + 5'-Phosphoribosylglycinamide <=> Tetrahydrofolate + 5'-Phosphoribosyl-N-formylglycinamide (R04325, EC 2.1.2.2). Catalysed by phosphoribosylglycinamide formyltransferase 1: RSP_1970.
(4) 5'-Phosphoribosyl-N-formylglycinamide => 2-(Formamido)-N1-(5'-phosphoribosyl)acetamidine. ATP + 5'-Phosphoribosyl-N-formylglycinamide + L-Glutamine + H2O <=> ADP + Orthophosphate + 2-(Formamido)-N1-(5'-phosphoribosyl)acetamidine + L-Glutamate (R04463, EC 6.3.5.3). Catalysed by phosphoribosylformylglycinamidine synthase subunit PurS: purS (RSP_2127); phosphoribosylformylglycinamidine synthase subunit PurQ / glutaminase: purQ (RSP_2128); phosphoribosylformylglycinamidine synthase subunit PurL: purL (RSP_2951).
(5) 2-(Formamido)-N1-(5'-phosphoribosyl)acetamidine => Aminoimidazole ribotide. ATP + 2-(Formamido)-N1-(5'-phosphoribosyl)acetamidine <=> ADP + Orthophosphate + Aminoimidazole ribotide (R04208, EC 6.3.3.1). Catalysed by phosphoribosylformylglycinamidine cyclo-ligase: purM (RSP_1969).
(6) Aminoimidazole ribotide => 5-Carboxyamino-1-(5-phospho-D-ribosyl)imidazole. ATP + Aminoimidazole ribotide + HCO3- <=> ADP + Orthophosphate + 5-Carboxyamino-1-(5-phospho-D-ribosyl)imidazole (R07404, EC 6.3.4.18). Catalysed by 5-(carboxyamino)imidazole ribonucleotide synthase: purK (RSP_1570).
(7) 5-Carboxyamino-1-(5-phospho-D-ribosyl)imidazole <=> 1-(5-Phospho-D-ribosyl)-5-amino-4-imidazolecarboxylate (R07405, EC 5.4.99.18). Catalysed by 5-(carboxyamino)imidazole ribonucleotide mutase: purE (RSP_1571).
(8) 1-(5-Phospho-D-ribosyl)-5-amino-4-imidazolecarboxylate <=> 1-(5'-Phosphoribosyl)-5-amino-4-(N-succinocarboxamide)-imidazole. ATP + 1-(5-Phospho-D-ribosyl)-5-amino-4-imidazolecarboxylate + L-Aspartate <=> ADP + Orthophosphate + 1-(5'-Phosphoribosyl)-5-amino-4-(N-succinocarboxamide)-imidazole (R04591, EC 6.3.2.6). Catalysed by phosphoribosylaminoimidazole-succinocarboxamide synthase: purC (RSP_2126), purC1 (RSP_2258).
(9) 1-(5'-Phosphoribosyl)-5-amino-4-(N-succinocarboxamide)-imidazole <=> 1-(5'-Phosphoribosyl)-5-amino-4-imidazolecarboxamide. 1-(5'-Phosphoribosyl)-5-amino-4-(N-succinocarboxamide)-imidazole <=> Fumarate + 1-(5'-Phosphoribosyl)-5-amino-4-imidazolecarboxamide (R04559, EC 4.3.2.2). Catalysed by adenylosuccinate lyase: purB (RSP_2221).
(10) 1-(5'-Phosphoribosyl)-5-amino-4-imidazolecarboxamide => 1-(5'-Phosphoribosyl)-5-formamido-4-imidazolecarboxamide. 10-Formyltetrahydrofolate + 1-(5'-Phosphoribosyl)-5-amino-4-imidazolecarboxamide <=> Tetrahydrofolate + 1-(5'-Phosphoribosyl)-5-formamido-4-imidazolecarboxamide (R04560, EC 2.1.2.3). Catalysed by phosphoribosylaminoimidazolecarboxamide formyltransferase / IMP cyclohydrolase: purH (RSP_1100).
(11) 1-(5'-Phosphoribosyl)-5-formamido-4-imidazolecarboxamide <=> IMP. IMP + H2O <=> 1-(5'-Phosphoribosyl)-5-formamido-4-imidazolecarboxamide (R01127, EC 3.5.4.10). Catalysed by phosphoribosylaminoimidazolecarboxamide formyltransferase / IMP cyclohydrolase: purH.

Adenine ribonucleotide degradation, AMP => Urate (module M00958, complete in this genome):
(1) AMP => IMP. Reaction R00181. No gene is listed for this step.
(2) IMP => Inosine. IMP + H2O <=> Inosine + Orthophosphate (R01126, EC 3.1.3.5). Catalysed by 5'/3'-nucleotidase: surE (RSP_2545); 5'-nucleotidase / UDP-sugar diphosphatase: RSP_0955.
(3) From the substrate of step 1: AMP => Adenosine. AMP + H2O <=> Adenosine + Orthophosphate (R00183, EC 3.1.3.5). Catalysed by 5'/3'-nucleotidase: surE; 5'-nucleotidase / UDP-sugar diphosphatase: RSP_0955.
(4) Adenosine => Inosine. Adenosine + H2O <=> Inosine + Ammonia (R01560, EC 3.5.4.4). Catalysed by adenosine deaminase: add (RSP_1597); purine-nucleoside/S-methyl-5'-thioadenosine phosphorylase / adenosine deaminase: RSP_1578.
(5) Inosine <=> Hypoxanthine. Inosine + Orthophosphate <=> Hypoxanthine + alpha-D-Ribose 1-phosphate (R01863, EC 2.4.2.1). Catalysed by purine-nucleoside phosphorylase: deoD (RSP_2207); purine-nucleoside/S-methyl-5'-thioadenosine phosphorylase / adenosine deaminase: RSP_1578.
(6) Hypoxanthine => Xanthine. Hypoxanthine + NAD+ + H2O <=> Xanthine + NADH + H+ (R01768, EC 1.17.1.4). Catalysed by xanthine dehydrogenase YagR molybdenum-binding subunit: RSP_3206; xanthine dehydrogenase YagS FAD-binding subunit: RSP_3205; xanthine dehydrogenase small subunit: xdhA (RSP_3554); xanthine dehydrogenase large subunit: xdhB (RSP_3555); xanthine dehydrogenase YagT iron-sulfur-binding subunit: RSP_3204.
(7) Xanthine => Urate. Xanthine + NAD+ + H2O <=> Urate + NADH + H+ (R02103, EC 1.17.1.4). Catalysed by xanthine dehydrogenase YagR molybdenum-binding subunit: RSP_3206; xanthine dehydrogenase YagS FAD-binding subunit: RSP_3205; xanthine dehydrogenase small subunit: xdhA; xanthine dehydrogenase large subunit: xdhB; xanthine dehydrogenase YagT iron-sulfur-binding subunit: RSP_3204.

Guanine ribonucleotide biosynthesis, IMP => GDP,GTP (module M00050, complete in this genome):
(1) IMP => Xanthosine 5'-phosphate. IMP + NAD+ + H2O <=> Xanthosine 5'-phosphate + NADH + H+ (R01130, EC 1.1.1.205). Catalysed by IMP dehydrogenase: RSP_2868.
(2) Xanthosine 5'-phosphate => GMP. ATP + Xanthosine 5'-phosphate + Ammonia <=> AMP + Diphosphate + GMP (R01230, EC 6.3.5.2). Catalysed by GMP synthase (glutamine-hydrolysing): guaA (RSP_0005). Alternatively: ATP + Xanthosine 5'-phosphate + L-Glutamine + H2O <=> AMP + Diphosphate + GMP + L-Glutamate (R01231, EC 6.3.5.2). Catalysed by GMP synthase (glutamine-hydrolysing): guaA.
(3) GMP <=> GDP. ATP + GMP <=> ADP + GDP (R00332, EC 2.7.4.8). Catalysed by guanylate kinase: RSP_2919.
(4) GDP <=> GTP. ATP + GDP <=> ADP + GTP (R00330, EC 2.7.4.6). Catalysed by nucleoside-diphosphate kinase: ndk (RSP_2894).

Adenine ribonucleotide biosynthesis, IMP => ADP,ATP (module M00049, complete in this genome):
(1) IMP => N6-(1,2-Dicarboxyethyl)-AMP. GTP + IMP + L-Aspartate <=> GDP + Orthophosphate + N6-(1,2-Dicarboxyethyl)-AMP (R01135, EC 6.3.4.4). Catalysed by adenylosuccinate synthase: RSP_0366.
(2) N6-(1,2-Dicarboxyethyl)-AMP => AMP. N6-(1,2-Dicarboxyethyl)-AMP <=> Fumarate + AMP (R01083, EC 4.3.2.2). Catalysed by adenylosuccinate lyase: purB.
(3) AMP <=> ADP. ATP + AMP <=> 2 ADP (R00127, EC 2.7.4.3). Catalysed by adenylate kinase: RSP_0578, adk (RSP_1736).
(4) ADP <=> ATP. ATP + NDP <=> ADP + Nucleoside triphosphate (R00331, EC 2.7.4.6). Catalysed by nucleoside-diphosphate kinase: ndk.

Guanine ribonucleotide degradation, GMP => Urate (module M00959, complete in this genome):
(1) GMP => Guanosine. GMP + H2O <=> Guanosine + Orthophosphate (R01227, EC 3.1.3.5). Catalysed by 5'/3'-nucleotidase: surE; 5'-nucleotidase / UDP-sugar diphosphatase: RSP_0955.
(2) Guanosine <=> Guanine. Guanosine + Orthophosphate <=> Guanine + alpha-D-Ribose 1-phosphate (R02147, EC 2.4.2.1). Catalysed by purine-nucleoside phosphorylase: deoD; purine-nucleoside/S-methyl-5'-thioadenosine phosphorylase / adenosine deaminase: RSP_1578.
(3) Guanine => Xanthine. Guanine + H2O <=> Xanthine + Ammonia (R01676, EC 3.5.4.3). Catalysed by guanine deaminase: RSP_1896.
(4) Xanthine => Urate. Reaction R02103 (RSP_3206, RSP_3205, xdhA, xdhB, RSP_3204), as in step 7 of module M00958.

Deoxyribonucleotide biosynthesis, ADP/GDP/CDP/UDP => dATP/dGTP/dCTP/dUTP (module M00053, partly present):
(1) ADP => dADP. dADP + Thioredoxin disulfide + H2O <=> Thioredoxin + ADP (R02017, EC 1.17.4.1). Catalysed by ribonucleoside-diphosphate reductase alpha chain: nrd (RSP_2495), RSP_3547.
(2) dADP <=> dATP. ATP + dADP <=> ADP + dATP (R01137, EC 2.7.4.6). Catalysed by nucleoside-diphosphate kinase: ndk.
(3) New starting compound: GDP => dGDP. dGDP + Thioredoxin disulfide + H2O <=> GDP + Thioredoxin (R02019, EC 1.17.4.1). Catalysed by ribonucleoside-diphosphate reductase alpha chain: nrd, RSP_3547.
(4) dGDP <=> dGTP. ATP + dGDP <=> ADP + dGTP (R01857, EC 2.7.4.6). Catalysed by nucleoside-diphosphate kinase: ndk.
(5) New starting compound: CDP => dCDP. dCDP + Thioredoxin disulfide + H2O <=> Thioredoxin + CDP (R02024, EC 1.17.4.1). Catalysed by ribonucleoside-diphosphate reductase alpha chain: nrd, RSP_3547.
(6) dCDP => dCTP. ATP + dCDP <=> ADP + dCTP (R02326, EC 2.7.4.6). Catalysed by nucleoside-diphosphate kinase: ndk.
(7) New starting compound: UDP => dUDP. dUDP + Thioredoxin disulfide + H2O <=> Thioredoxin + UDP (R02018, EC 1.17.4.1). Catalysed by ribonucleoside-diphosphate reductase alpha chain: nrd, RSP_3547.
(8) dUDP => dUTP. ATP + dUDP <=> ADP + dUTP (R02331, EC 2.7.4.6). Catalysed by nucleoside-diphosphate kinase: ndk.

Further reactions:
- 5-Hydroxyisourate => 5-Hydroxy-2-oxo-4-ureido-2,5-dihydro-1H-imidazole-5-carboxylate. 5-Hydroxyisourate + H2O <=> 5-Hydroxy-2-oxo-4-ureido-2,5-dihydro-1H-imidazole-5-carboxylate (R06601, EC 3.5.2.17). Catalysed by 5-hydroxyisourate hydrolase: RSP_1555.
- (S)-Allantoin <=> Allantoate. (S)-Allantoin + H2O <=> Allantoate (R02425, EC 3.5.2.5). Catalysed by allantoinase: RSP_1554.
- D-Ribose 5-phosphate => 5-Phospho-alpha-D-ribose 1-diphosphate. ATP + D-Ribose 5-phosphate <=> AMP + 5-Phospho-alpha-D-ribose 1-diphosphate (R01049, EC 2.7.6.1). Catalysed by ribose-phosphate pyrophosphokinase: prsA (RSP_2301).
- 1-(5'-Phosphoribosyl)-5-amino-4-imidazolecarboxamide <=> 5-Amino-4-imidazolecarboxyamide. 1-(5'-Phosphoribosyl)-5-amino-4-imidazolecarboxamide + Diphosphate <=> 5-Amino-4-imidazolecarboxyamide + 5-Phospho-alpha-D-ribose 1-diphosphate (R04378, EC 2.4.2.7). Catalysed by adenine phosphoribosyltransferase: apt (RSP_1836).
- AMP => Adenine. AMP + H2O <=> Adenine + D-Ribose 5-phosphate (R00182, EC 3.2.2.4). Catalysed by AMP nucleosidase: RSP_1387.
- Adenine => Hypoxanthine. Adenine + H2O <=> Hypoxanthine + Ammonia (R01244, EC 3.5.4.2). Catalysed by adenine deaminase: RSP_0985.
- Hypoxanthine => IMP. IMP + Diphosphate <=> Hypoxanthine + 5-Phospho-alpha-D-ribose 1-diphosphate (R01132, EC 2.4.2.8). Catalysed by hypoxanthine phosphoribosyltransferase: HPRT (RSP_2786).
- Adenine <=> Deoxyadenosine. Deoxyadenosine + Orthophosphate <=> Adenine + 2-Deoxy-D-ribose 1-phosphate (R02557, EC 2.4.2.1). Catalysed by purine-nucleoside phosphorylase: deoD.
- dAMP <=> dADP. ATP + dAMP <=> ADP + dADP (R01547, EC 2.7.4.3). Catalysed by adenylate kinase: RSP_0578, adk.
- dAMP <=> Deoxyadenosine. dAMP + H2O <=> Deoxyadenosine + Orthophosphate (R02088, EC 3.1.3.5, 3.1.3.89). Catalysed by 5'/3'-nucleotidase: surE; 5'-nucleotidase: RSP_1516; 5'-nucleotidase / UDP-sugar diphosphatase: RSP_0955.
- Deoxyadenosine => Deoxyinosine. Deoxyadenosine + H2O <=> Deoxyinosine + Ammonia (R02556, EC 3.5.4.4). Catalysed by adenosine deaminase: add.
- Deoxyinosine <=> Hypoxanthine. Deoxyinosine + Orthophosphate <=> Hypoxanthine + 2-Deoxy-D-ribose 1-phosphate (R02748, EC 2.4.2.1). Catalysed by purine-nucleoside phosphorylase: deoD.
- AMP <=> Adenine. AMP + Diphosphate <=> Adenine + 5-Phospho-alpha-D-ribose 1-diphosphate (R00190, EC 2.4.2.7). Catalysed by adenine phosphoribosyltransferase: apt.
- Adenosine <=> Adenine. Adenosine + Orthophosphate <=> Adenine + alpha-D-Ribose 1-phosphate (R01561, EC 2.4.2.1). Catalysed by purine-nucleoside phosphorylase: deoD; purine-nucleoside/S-methyl-5'-thioadenosine phosphorylase / adenosine deaminase: RSP_1578.
- Xanthine => Xanthosine 5'-phosphate. Xanthosine 5'-phosphate + Diphosphate <=> Xanthine + 5-Phospho-alpha-D-ribose 1-diphosphate (R02142, EC 2.4.2.22, 2.4.2.8). Catalysed by hypoxanthine phosphoribosyltransferase: HPRT; xanthine phosphoribosyltransferase: gpt (RSP_2342).
- Xanthosine 5'-phosphate => Xanthosine. Xanthosine 5'-phosphate + H2O <=> Xanthosine + Orthophosphate (R02719, EC 3.1.3.5). Catalysed by 5'/3'-nucleotidase: surE; 5'-nucleotidase / UDP-sugar diphosphatase: RSP_0955.
- Xanthosine <=> Xanthine. Xanthosine + Orthophosphate <=> Xanthine + alpha-D-Ribose 1-phosphate (R02297, EC 2.4.2.1). Catalysed by purine-nucleoside phosphorylase: deoD.
- (S)-Allantoin <=> (R)(-)-Allantoin (R03925, EC 5.1.99.3). Catalysed by allantoin racemase: RSP_3334.
- (S)-Ureidoglycine => (S)-Ureidoglycolate. (S)-Ureidoglycine + H2O <=> (S)-Ureidoglycolate + Ammonia (R05554, EC 3.5.3.26). Catalysed by (S)-ureidoglycine aminohydrolase: RSP_1553.
- (S)-Ureidoglycolate <=> Urea + Glyoxylate. (S)-Ureidoglycolate <=> Glyoxylate + Urea (R00776, EC 4.3.2.3). Catalysed by ureidoglycolate lyase: RSP_1552.
- Urea => HCO3- + Ammonia. Urea + 2 H2O <=> HCO3- + 2 Ammonia (R13420, EC 3.5.1.5). Catalysed by urease subunit alpha: ureC (RSP_6111); urease subunit beta: ureB (RSP_0308); urease subunit gamma: ureA (RSP_0309).
- ATP => AMP. ATP + H2O <=> AMP + Diphosphate (R00087, EC 3.6.1.9). Catalysed by nucleoside triphosphate diphosphatase: RSP_2912.
- Guanine => GMP. GMP + Diphosphate <=> Guanine + 5-Phospho-alpha-D-ribose 1-diphosphate (R01229, EC 2.4.2.22, 2.4.2.8). Catalysed by hypoxanthine phosphoribosyltransferase: HPRT; xanthine phosphoribosyltransferase: gpt.
- dGTP => dGMP. dGTP + H2O <=> dGMP + Diphosphate (R01855, EC 3.6.1.-). Catalysed by XTP/dITP diphosphohydrolase: ham1 (RSP_1222).
- dGMP <=> Deoxyguanosine. dGMP + H2O <=> Deoxyguanosine + Orthophosphate (R01968, EC 3.1.3.5, 3.1.3.89). Catalysed by 5'/3'-nucleotidase: surE; 5'-nucleotidase: RSP_1516; 5'-nucleotidase / UDP-sugar diphosphatase: RSP_0955.
- dGMP <=> dGDP. ATP + dGMP <=> ADP + dGDP (R02090, EC 2.7.4.8). Catalysed by guanylate kinase: RSP_2919.
- N6-Succino-2-amino-2'-deoxyadenylate => dZMP. N6-Succino-2-amino-2'-deoxyadenylate <=> dZMP + Fumarate (R12851, EC 4.3.2.2). Catalysed by adenylosuccinate lyase: purB.
- dZMP => dZDP. dZMP + ATP <=> dZDP + ADP (R12852, EC 2.7.4.8). Catalysed by guanylate kinase: RSP_2919.
- dZDP => dZTP. dZDP + ATP <=> dZTP + ADP (R12853, EC 2.7.4.6). Catalysed by nucleoside-diphosphate kinase: ndk.
- Deoxyguanosine <=> Guanine. Deoxyguanosine + Orthophosphate <=> Guanine + 2-Deoxy-D-ribose 1-phosphate (R01969, EC 2.4.2.1). Catalysed by purine-nucleoside phosphorylase: deoD.
- dGTP => Deoxyguanosine. dGTP + H2O <=> Deoxyguanosine + Triphosphate (R01856, EC 3.1.5.1). Catalysed by dGTPase: RSP_1621, dgt (RSP_2659), RSP_3644.
- GTP => GMP. GTP + H2O <=> GMP + Diphosphate (R00426, EC 3.6.1.9). Catalysed by nucleoside triphosphate diphosphatase: RSP_2912.
- GTP => Guanosine 3'-diphosphate 5'-triphosphate. ATP + GTP <=> AMP + Guanosine 3'-diphosphate 5'-triphosphate (R00429, EC 2.7.6.5). Catalysed by GTP diphosphokinase / guanosine-3',5'-bis(diphosphate) 3'-diphosphatase: spoT_relA (RSP_1670).
- Guanosine 3'-diphosphate 5'-triphosphate <=> Guanosine 3',5'-bis(diphosphate). Guanosine 3'-diphosphate 5'-triphosphate + H2O <=> Guanosine 3',5'-bis(diphosphate) + Orthophosphate (R03409, EC 3.6.1.11, 3.6.1.40). Catalysed by exopolyphosphatase / guanosine-5'-triphosphate,3'-diphosphate pyrophosphatase: RSP_0782, RSP_2771.
- Guanosine 3',5'-bis(diphosphate) <=> GDP. Guanosine 3',5'-bis(diphosphate) + H2O <=> GDP + Diphosphate (R00336, EC 3.1.7.2). Catalysed by GTP diphosphokinase / guanosine-3',5'-bis(diphosphate) 3'-diphosphatase: spoT_relA.
- IDP <=> ITP. ATP + IDP <=> ADP + ITP (R00722, EC 2.7.4.6). Catalysed by nucleoside-diphosphate kinase: ndk.
- ITP => IMP. ITP + H2O <=> IMP + Diphosphate (R00720, EC 3.6.1.66). Catalysed by XTP/dITP diphosphohydrolase: ham1; nucleoside triphosphate diphosphatase: RSP_2912.
- alpha-D-Ribose 1-phosphate <=> D-Ribose 5-phosphate (R01057, EC 5.4.2.2, 5.4.2.7). Catalysed by phosphoglucomutase: pgm (RSP_2883); phosphopentomutase: deoB (RSP_1596).
- XTP => Xanthosine 5'-phosphate. XTP + H2O <=> Xanthosine 5'-phosphate + Diphosphate (R02720, EC 3.6.1.66). Catalysed by XTP/dITP diphosphohydrolase: ham1.
- dIDP <=> dITP. ATP + dIDP <=> ADP + dITP (R03530, EC 2.7.4.6). Catalysed by nucleoside-diphosphate kinase: ndk.
- dITP => 2'-Deoxyinosine 5'-phosphate. dITP + H2O <=> 2'-Deoxyinosine 5'-phosphate + Diphosphate (R03531, EC 3.6.1.66). Catalysed by XTP/dITP diphosphohydrolase: ham1.
- 2',3'-Cyclic AMP => 3'-AMP. 2',3'-Cyclic AMP + H2O <=> 3'-AMP (R03537, EC 3.1.4.16). Catalysed by 2',3'-cyclic-nucleotide 2'-phosphodiesterase / 3'-nucleotidase: cpdB (RSP_0709); 2',3'-cyclic-nucleotide 2'-phosphodiesterase: RSP_0657.
- 3'-AMP => Adenosine. 3'-AMP + H2O <=> Adenosine + Orthophosphate (R01562, EC 3.1.3.6). Catalysed by 2',3'-cyclic-nucleotide 2'-phosphodiesterase / 3'-nucleotidase: cpdB; 5'/3'-nucleotidase: surE.
- 2',3'-Cyclic GMP => Guanosine 3'-phosphate. 2',3'-Cyclic GMP + H2O <=> Guanosine 3'-phosphate (R05135, EC 3.1.4.16). Catalysed by 2',3'-cyclic-nucleotide 2'-phosphodiesterase / 3'-nucleotidase: cpdB; 2',3'-cyclic-nucleotide 2'-phosphodiesterase: RSP_0657.
- Guanosine 3'-phosphate => Guanosine. Guanosine 3'-phosphate + H2O <=> Guanosine + Orthophosphate (R02148, EC 3.1.3.6). Catalysed by 2',3'-cyclic-nucleotide 2'-phosphodiesterase / 3'-nucleotidase: cpdB; 5'/3'-nucleotidase: surE.
- Sulfate => Adenylyl sulfate. ATP + Sulfate <=> Diphosphate + Adenylyl sulfate (R00529, EC 2.7.7.4). Catalysed by sulfate adenylyltransferase: sopT (RSP_1575).

Modules complete in this genome:
- De novo purine biosynthesis, PRPP + glutamine => IMP (M00048)
- Adenine ribonucleotide biosynthesis, IMP => ADP,ATP (M00049)
- Guanine ribonucleotide biosynthesis, IMP => GDP,GTP (M00050)
- PRPP biosynthesis, ribose-5P => PRPP (M00005)
- Guanine ribonucleotide degradation, GMP => Urate (M00959)
- Adenine ribonucleotide degradation, AMP => Urate (M00958)
